Pyruvate metabolism in Lactobacillus paracasei subsp paracasei Lpp49
Subsystem of AGORA2 Lactobacillus paracasei subsp paracasei Lpp49, a genome-scale metabolic model of Lactobacillus paracasei subsp paracasei Lpp49, version 2.01. It holds 24 reactions and 44 genes.
Reactions are grouped by the subsystem they have in other AGORA2 strains.

- Aminoacetaldehyde + H2O + NAD+ <-> Glycine + 2 H+ + NADH in the cytoplasm. aldehyde dehydrogenase (aminoacetaldehyde, nad[c]) (EC 1.2.1.3), encoded by WP_003599848.1.
- Acyl coenzyme A + H2O <-> R total + CoA + 2 H+ in the cytoplasm. Acyl-CoA hydrolase, encoded by LPP49_RS04565.
- (R)-Acetoin <-> (S)-Acetoin in the cytoplasm. (R)-Acetoin racemase, encoded by LPP49_RS09150 or WP_003576744.1 or LPP49_RS07665 or WP_003564711.1.
- D-Glyceraldehyde + H+ + NADH <-> Glycerol + NAD+ in the cytoplasm. alcohol dehydrogenase (glycerol) (EC 1.1.1.1), encoded by LPP49_RS10215 or WP_012492121.1 or LPP49_RS11825.
- butanol + NAD+ <-> Butanal + H+ + NADH in the cytoplasm. alcohol dehydrogenase (butanol) (EC 1.1.1.-), encoded by unknown gene and (LPP49_RS12255 or WP_016382459.1).
- glycerone + Phosphoenolpyruvate -> Dihydroxyacetone phosphate + Pyruvate in the cytoplasm. Dihydroxyacetone phosphotransferase (EC 2.7.1.121), encoded by LPP49_RS10620 or LPP49_RS10620 or LPP49_RS10625 or LPP49_RS10630.
- CO2 + Pyruvate <-> enol-Oxaloacetate + H+ in the cytoplasm. 2-Hydroxyethylenedicarboxylate carboxy-lyase (pyruvate-forming), encoded by WP_016382615.1.
- 2-Oxobutanoate + H+ + Pyruvate -> (S)-2-Aceto-2-hydroxybutanoate + CO2 in the cytoplasm. 2-aceto-2-hydroxybutanoate synthase (EC 2.2.1.6), encoded by WP_003570709.1.
- D-lactate + NAD+ <-> H+ + NADH + Pyruvate in the cytoplasm. D-Lactate Dehydrogenase (EC 1.1.1.28), encoded by LPP49_RS00115 or LPP49_RS13785 or LPP49_RS12090 or LPP49_RS13785 or LPP49_RS00115 or LPP49_RS12090.
- CoA + Pyruvate -> Acetyl-CoA + Formate in the cytoplasm. pyruvate formate lyase (EC 2.3.1.54), encoded by LPP49_RS06350 or LPP49_RS06355.
- Acetaldehyde + CoA + NAD+ <-> Acetyl-CoA + H+ + NADH in the cytoplasm. acetaldehyde dehydrogenase (acetylating) (EC 1.2.1.10), encoded by LPP49_RS10215.
- Acetyl-CoA + Carboxybiotin-carboxyl-carrier protein -> Holocarboxylase (biotin covalent bound to Lys residue of apoC) + Malonyl-CoA in the cytoplasm. Acetyl-CoA:carbon-dioxide ligase (ADP-forming) (EC 6.4.1.2), encoded by LPP49_RS12320 and LPP49_RS12325.
- Acetyl-CoA + phosphate <-> Acetyl phosphate + CoA in the cytoplasm. phosphotransacetylase (EC 2.3.1.8), encoded by WP_003578382.1 or LPP49_RS12950.
- Acetate + ATP <-> Acetyl phosphate + ADP in the cytoplasm. acetate kinase (EC 2.7.2.1), encoded by WP_012490831.1 or LPP49_RS13890 or LPP49_RS12040.
- H2O + Pyruvate + Ubiquinone-8 -> Acetate + CO2 + Ubiquinol-8 in the cytoplasm. pyruvate oxidase (EC 1.2.2.2), encoded by LPP49_RS10675.
- H+ + O2 + phosphate + Pyruvate -> Acetyl phosphate + CO2 + Hydrogen peroxide in the cytoplasm. pyruvate oxidase (EC 1.2.3.3), encoded by WP_003566048.1 or WP_016382476.1 or LPP49_RS12160 or WP_003577806.1 or LPP49_RS11120.
- 2 Ferricytochrome c + D-lactate -> 2 Ferrocytochrome C + 2 H+ + Pyruvate in the cytoplasm. D-Lactate dehydrogenase irreversible (EC 1.1.2.4, 1.1.2.5), encoded by LPP49_RS13785 or LPP49_RS00115 or LPP49_RS12090.
- H2O + (S)-lactaldehyde + NAD+ -> 2 H+ + L-lactate + NADH in the cytoplasm. Lactaldehyde Dehydrogenase (EC 1.2.1.22), encoded by LPP49_RS07100.
- L-lactate -> Acetaldehyde + Formate in the cytoplasm. S lactate acetaldehyde lyase formate forming, encoded by LPP49_RS06845 or LPP49_RS13155.
- 2 Ferricytochrome c + L-lactate -> 2 Ferrocytochrome C + 2 H+ + Pyruvate in the cytoplasm. L-Lactate dehydrogenase, irreversible, encoded by WP_003662706.1 or LPP49_RS05650 or LPP49_RS01735 or LPP49_RS01930 or LPP49_RS04865 or WP_012491127.1.
- L-lactate + Ubiquinone-8 -> Pyruvate + Ubiquinol-8 in the cytoplasm. L-Lactate dehydrogenase (ubiquinone) (EC 1.1.2.3), encoded by WP_012491127.1 or LPP49_RS01930 or LPP49_RS04865 or LPP49_RS05650 or WP_003662706.1 or LPP49_RS01735.
- L-lactate + Menaquinone 8 -> Menaquinol 8 + Pyruvate in the cytoplasm. L-Lactate dehydrogenase (menaquinone) (EC 1.1.2.3), encoded by LPP49_RS05650 or WP_003662706.1 or LPP49_RS01735 or LPP49_RS01930 or LPP49_RS04865 or WP_012491127.1.
- D-lactate + Ubiquinone-8 -> Pyruvate + Ubiquinol-8 in the cytoplasm. D-lactate dehydrogenase (EC 1.1.2.4), encoded by LPP49_RS00115 or LPP49_RS13785 or LPP49_RS12090.
- L-malate + NADP+ -> CO2 + NADPH + Pyruvate in the cytoplasm. Malic Enzyme (NADP) (EC 1.1.1.40), encoded by LPP49_RS08160.

Genes: WP_016382615.1, WP_003599848.1, LPP49_RS10215, LPP49_RS12320, LPP49_RS12325, WP_003570709.1, WP_012490831.1, LPP49_RS13890, LPP49_RS12040, LPP49_RS04565, LPP49_RS09150, WP_003576744.1, LPP49_RS07665, WP_003564711.1, WP_012492121.1, LPP49_RS11825, LPP49_RS12255, WP_016382459.1, LPP49_RS10620, LPP49_RS10625, LPP49_RS10630, LPP49_RS13785, LPP49_RS00115, LPP49_RS12090, LPP49_RS06845, LPP49_RS13155, LPP49_RS07100, WP_003662706.1, LPP49_RS05650, LPP49_RS01735, LPP49_RS01930, LPP49_RS04865, WP_012491127.1, LPP49_RS08160, LPP49_RS06350, LPP49_RS06355, LPP49_RS10675, WP_003578382.1, LPP49_RS12950, WP_003566048.1, WP_016382476.1, LPP49_RS12160, WP_003577806.1, LPP49_RS11120